MEint11576 (celawson87/reverseEcology): Amino sugar and nucleotide sugar metabolism
Organism: an organism or community that the file does not name
7 reactions and 7 genes.
The model file names no subsystems; reactions are grouped by the subsystem or pathway that their identifiers have in BiGG, VMH, KEGG or MetaCyc, so a group may be only a fragment of its pathway.

- Acetyl-CoA + D-Glucosamine1-phosphate → CoA + H+ + N-Acetyl-D-glucosamine1-phosphate in the cytosol. Acetyl-CoA:D-glucosamine-1-phosphate N-acetyltransferase (EC 2.3.1.157), encoded by MEint11576_CDS_1872 and MEint11576_CDS_1872.
- UTP + N-Acetyl-D-glucosamine1-phosphate ⇌ PPi + UDP-N-acetylglucosamine in the cytosol. UTP:N-acetyl-alpha-D-glucosamine-1-phosphate uridylyltransferase (EC 2.7.7.23), encoded by MEint11576_CDS_1872 and MEint11576_CDS_1872.
- UDP-N-acetylglucosamine + Phosphoenolpyruvate ⇌ Phosphate + H+ + UDP-N-acetylglucosamine enolpyruvate in the cytosol. Phosphoenolpyruvate:UDP-N-acetyl-D-glucosamine (EC 2.5.1.7), encoded by MEint11576_CDS_2370.
- NADP + UDP-MurNAc ⇌ NADPH + H+ + UDP-N-acetylglucosamine enolpyruvate in the cytosol. UDP-N-acetylmuramate:NADP+ oxidoreductase (EC 1.1.1.158, 1.3.1.98), encoded by MEint11576_CDS_1338.
- UDP-N-acetylglucosamine ⇌ UDP-N-acetyl-D-galactosamine in the cytosol. UDP-N-acetyl-D-glucosamine 4-epimerase (EC 5.1.3.2, 5.1.3.7), encoded by MEint11576_CDS_2046.
- H2O + Phosphoenolpyruvate + N-Acetyl-D-mannosamine → Phosphate + H+ + Neu5Ac in the cytosol. N-Acetylneuraminate pyruvate-lyase (pyruvate-phosphorylating) (EC 2.5.1.56, 4.1.3.19), encoded by MEint11576_CDS_1374 or MEint11576_CDS_1540.
- D-Glucosamine1-phosphate ⇌ D-Glucosamine phosphate in the cytosol. D-Glucosamine 1-phosphate 1,6-phosphomutase (EC 5.4.2.10), encoded by MEint11576_CDS_1680.